MetaCyc:purine deoxyribonucleosides salvage in an organism or community that the file does not name
Subsystem of Model Exported from COBRA Toolbox (emilpaulitz/PCM), a genome-scale metabolic model of an organism or community that the file does not name. It holds 4 reactions and 4 genes.

1. ATP:dADP phosphotransferase (R01137), EC 2.7.4.6
   Adenosine 5-triphosphate + dADP + 0.00284732 prot_G01219 → Adenosine 5-diphosphate + dATP  (chloroplast)
   Genes: ATBur_0_5G61980

2. ATP:dGDP phosphotransferase (R01857_EXP_1), EC 2.7.4.6
   Adenosine 5-triphosphate + H+, proton + dGDP + 0.00342846 prot_O49203 → Adenosine 5-diphosphate + dGTP  (chloroplast)
   Genes: At4g11010

3. ATP:dGDP phosphotransferase (R01857_EXP_2), EC 2.7.4.6
   Adenosine 5-triphosphate + H+, proton + dGDP + 0.00343365 prot_Q8LAH8 → Adenosine 5-diphosphate + dGTP  (chloroplast)
   Genes: At4g23900

4. ATP:dGDP phosphotransferase (R01857_EXP_3), EC 2.7.4.6
   Adenosine 5-triphosphate + H+, proton + dGDP + 0.00340394 prot_O64903 → Adenosine 5-diphosphate + dGTP  (chloroplast)
   Genes: At5g63310

Genes: ATBur_0_5G61980, At4g11010, At4g23900, At5g63310